# De Novo Triacylglycerol Biosynthesis TG(20:0/i-18:0/16:0) (SMP0159947)

Organism: Bos taurus
Category: Metabolite Pathway / Metabolic
Propagated by homology from SMP0034249

## Summary
A triglyceride (TG, triacylglycerol, TAG, or triacylglyceride) is an ester derived from glycerol and three fatty acids. Triglycerides are the main constituents of body fat in humans and other animals, as well as vegetable fat. They are also present in the blood to enable the bidirectional transference of adipose fat and blood glucose from the liver, and are a major component of human skin oils. (Wikipedia) De novo biosynthesis of triglycerides is also known as the phosphatidic acid pathway, and it is mainly associated with the liver and adipose tissue. All membrane-localized enzymes are coloured dark green in the image. First, dihydroxyacetone phosphate (or glycerone phosphate) from glycolysis is used by the cytosolic enzyme glycerol-3-phosphate dehydrogenase [NAD(+)] to synthesize sn-glycerol 3-phosphate. Second, the mitochondrial outer membrane enzyme glycerol-3-phosphate acyltransferase esterifies an acyl-group to the sn-1 position of sn-glycerol 3-phosphate to form 1-acyl-sn-glycerol 3-phosphate (lysophosphatidic acid or LPA). The next three steps are localized to the endoplasmic reticulum membrane. The enzyme 1-acyl-sn-glycerol-3-phosphate acyltransferase converts LPA into phosphatidic acid (1,2-diacyl-sn-glycerol 3-phosphate) by esterifying an acyl-group to the sn-2 position of the glycerol backbone. Next, magnesium-dependent phosphatidate phosphatase catalyzes the conversion of phosphatidic acid into diacylglycerol. Last, the enzyme diacylglycerol O-acyltransferase synthesizes triacylglycerol from diacylglycerol and a fatty acyl-CoA.

## Proteins
Glycerol-3-phosphate dehydrogenase [NAD(+)], cytoplasmic (GPD1, Q5EA88)

## Metabolites
Coenzyme A; DG(20:0/i-18:0/0:0); Dihydroxyacetone phosphate; Eicosanoyl-CoA; Glycerol 3-phosphate; Hydrogen Ion; Isooctadecanoyl-CoA; LysoPA(20:0/0:0); NAD; NADH; PA(20:0/i-18:0); Phosphate; TG(20:0/i-18:0/16:0); Water

## Reactions among these elements
1. Dihydroxyacetone phosphate + NADH => Glycerol 3-phosphate + NAD; catalyst: Glycerol-3-phosphate dehydrogenase [NAD(+)], cytoplasmic (GPD1)
2. Eicosanoyl-CoA + Glycerol 3-phosphate => Coenzyme A + LysoPA(20:0/0:0); catalyst: Glycerol-3-phosphate acyltransferase (GNPAT)
3. LysoPA(20:0/0:0) + Isooctadecanoyl-CoA => Coenzyme A + PA(20:0/i-18:0); catalyst: 1-Acyl-sn-glycerol-3-phosphate acyltransferase (AGPAT1)
4. PA(20:0/i-18:0) + Water => DG(20:0/i-18:0/0:0) + Phosphate; catalyst: Phosphatidate phosphatase

## References
PMID 16305752, PMID 16276094, PMID 11860120, PMID 19393038, PMID 11827942, PMID 12077321